One subsystem of Model Exported from COBRA Toolbox (emilpaulitz/PCM), a genome-scale metabolic model of an organism or community that the file does not name: 21 reactions and 15 genes.

reaction | equation | compartment | EC | gene rule | PMID
L-alanine:tRNA(Ala) ligase (AMP-forming) | Adenosine 5-triphosphate + L-Alanine + tRNA(Ala) → Diphosphate, Pyrophosphate + Adenosine 5-monophosphate + L-Alanyl-tRNA | chloroplast | 6.1.1.7 | At5g22800 | -
L-Cysteine:tRNA(Cys) ligase (AMP-forming) | Adenosine 5-triphosphate + Cysteine + tRNA(Cys) ⇌ Diphosphate, Pyrophosphate + Adenosine 5-monophosphate + L-Cysteinyl-tRNA(Cys) | chloroplast | 6.1.1.16 | At2g31170 | -
L-Methionine:tRNAMet ligase (AMP-forming) | Adenosine 5-triphosphate + L-Methionine + tRNA(Met) ⇌ Diphosphate, Pyrophosphate + Adenosine 5-monophosphate + L-Methionyl-tRNA | chloroplast | 6.1.1.10 | At3g55400 | -
L-Isoleucine:tRNA(Ile) ligase (AMP-forming) | Adenosine 5-triphosphate + L-Isoleucine + tRNA(Ile) ⇌ Diphosphate, Pyrophosphate + Adenosine 5-monophosphate + L-Isoleucyl-tRNA(Ile) | chloroplast | 6.1.1.5 | At5g49030 | -
L-Valine:tRNAVal ligase (AMP-forming) | Adenosine 5-triphosphate + L-Valine + tRNA(Val) ⇌ Diphosphate, Pyrophosphate + Adenosine 5-monophosphate + L-Valyl-tRNA(Val) | chloroplast | 6.1.1.9 | At5g16715 | -
L-Tryptophan -tRNA(Trp) ligase (AMP-forming) | Adenosine 5-triphosphate + L-Tryptophan + tRNA(Trp) ⇌ Diphosphate, Pyrophosphate + Adenosine 5-monophosphate + L-Tryptophanyl-tRNA(Trp) | chloroplast | 6.1.1.2 | At2g25840 | -
L-glutamine:tRNA(Gln) ligase (AMP-forming) | Adenosine 5-triphosphate + Glutamine + tRNA(Gln) ⇌ Diphosphate, Pyrophosphate + Adenosine 5-monophosphate + Glutaminyl-tRNA | chloroplast | 6.1.1.18 | - | -
L-histidine:tRNA(His) ligase (AMP-forming) | Adenosine 5-triphosphate + L-Histidine + tRNA(His) ⇌ Diphosphate, Pyrophosphate + Adenosine 5-monophosphate + L-Histidyl-tRNA(His) | chloroplast | 6.1.1.21 | - | -
L-leucine:tRNA(Leu) ligase (AMP-forming) | Adenosine 5-triphosphate + L-Leucine + tRNA(Leu) ⇌ Diphosphate, Pyrophosphate + Adenosine 5-monophosphate + L-Leucyl-tRNA | chloroplast | 6.1.1.4 | - | -
L-phenylalanine:tRNA(Ala) ligase (AMP-forming) | Adenosine 5-triphosphate + Phenylalanine + tRNA(Phe) ⇌ Diphosphate, Pyrophosphate + Adenosine 5-monophosphate + L-Phenylalanyl-tRNA(Phe) | chloroplast | 6.1.1.20 | - | -
L-threonine:tRNA(Thr) ligase (AMP-forming) | Adenosine 5-triphosphate + L-Threonine + tRNA(Thr) ⇌ Diphosphate, Pyrophosphate + Adenosine 5-monophosphate + L-Threonyl-tRNA(Thr) | chloroplast | 6.1.1.3 | - | -
L-arginine:tRNA(Arg) ligase (AMP-forming) | Adenosine 5-triphosphate + L-Arginine + tRNA(Arg) → Diphosphate, Pyrophosphate + Adenosine 5-monophosphate + L-Arginyl-tRNA(Arg) | chloroplast | 6.1.1.19 | At4g26300 | -
glycine:tRNA(Gly) ligase (AMP-forming) | Adenosine 5-triphosphate + Glycine + tRNA(Gly) → Diphosphate, Pyrophosphate + Adenosine 5-monophosphate + Glycyl-tRNA(Gly) | chloroplast | 6.1.1.14 | At3g48110 | -
L-serine:tRNA(Ser) ligase (AMP-forming) | Adenosine 5-triphosphate + Serine + tRNA(Ser) → Diphosphate, Pyrophosphate + Adenosine 5-monophosphate + L-Seryl-tRNA(Ser) | chloroplast | 6.1.1.11 | At1g11870 | -
L-lysine:tRNALys ligase (AMP-forming) | Adenosine 5-triphosphate + Lysine + tRNA(Lys) → Diphosphate, Pyrophosphate + Adenosine 5-monophosphate + L-Lysyl-tRNA | chloroplast | 6.1.1.6 | At3g13490 | -
L-asparagine:tRNA(Asn) ligase (AMP-forming) | Adenosine 5-triphosphate + L-Asparagine + tRNA(Asn) → Diphosphate, Pyrophosphate + Adenosine 5-monophosphate + L-Asparaginyl-tRNA(Asn) | chloroplast | 6.1.1.22 | At4g17300 | -
L-aspartate:tRNA(Asp) ligase (AMP-forming) | Adenosine 5-triphosphate + Aspartate + tRNA(Asp) → Diphosphate, Pyrophosphate + Adenosine 5-monophosphate + L-Aspartyl-tRNA(Asp) | chloroplast | 6.1.1.12, 6.1.1.23 | At4g33760 | -
L-tyrosine:tRNA(Tyr) ligase (AMP-forming) | Adenosine 5-triphosphate + L-Tyrosine + tRNA(Tyr) → Diphosphate, Pyrophosphate + Adenosine 5-monophosphate + L-Tyrosyl-tRNA(Tyr) | chloroplast | 6.1.1.1 | At3g02660 | -
L-proline:tRNA(Pro) ligase (AMP-forming) | Adenosine 5-triphosphate + L-Proline + tRNA(Pro) → Diphosphate, Pyrophosphate + Adenosine 5-monophosphate + L-Prolyl-tRNA(Pro) | chloroplast | 6.1.1.15 | At5g52520 | -
L-glutamate:tRNA(Gln) ligase (AMP-forming) | Adenosine 5-triphosphate + Glutamate + tRNA(Gln) → Diphosphate, Pyrophosphate + Adenosine 5-monophosphate + L-Glutamyl-tRNA(Gln) | chloroplast | 6.1.1.24 | - | -
Glu-tRNA(Gln):L-glutamine amido-ligase (ADP-forming) | H2O, water + Adenosine 5-triphosphate + Glutamine + L-Glutamyl-tRNA(Gln) → Adenosine 5-diphosphate + Orthophosphate + Glutamate + H+, proton + Glutaminyl-tRNA | chloroplast | 6.3.5.7 | At3g25660 | -

Subsystem: Aminoacyl-tRNA biosynthesis